525284.18 (emmamglass/Gardnerella_Pangenome): One carbon pool by folate
Organism: Gardnerella vaginalis ATCC 14019
14 reactions and 10 genes.
The model file names no subsystems; reactions are grouped by the subsystem or pathway that their identifiers have in BiGG, VMH, KEGG or MetaCyc, so a group may be only a fragment of its pathway.
Identifiers like lpil:LIP_0154 are KEGG genes, often of other species, which seem to stand in for this genome's matching genes.

reaction | equation | compartment | EC | gene rule | PMID
5-Formyltetrahydrofolate Cyclo-Ligase | ATP + 5-Formyltetrahydrofolate → ADP + Phosphate + 5-10-Methenyltetrahydrofolate | cytosol | 6.3.3.2 | lpil:LIP_0154 | -
Methenyltetrahydrofolate Cyclohydrolase | H+ + 10-Formyltetrahydrofolate ⇌ 5-10-Methenyltetrahydrofolate + H2O | cytosol | 3.5.4.9 | gvg:HMPREF0421_20985 | -
Methylenetetrahydrofolate Dehydrogenase (Nadp+) | NADPH + 5-10-Methenyltetrahydrofolate ⇌ NADP + 5-10-Methylenetetrahydrofolate | cytosol | 1.5.1.5 | gvg:HMPREF0421_20985 | -
5-Methyltetrahydrofolate:Nad+ Oxidoreductase | NADH + H+ + 5-10-Methylenetetrahydrofolate ⇌ 5-Methyltetrahydrofolate + NAD | cytosol | 1.5.1.20 | gvg:HMPREF0421_20745 or gvh:HMPREF9231_0818 | -
5,10-methylenetetrahydrofolate reductase (FADH)-(NADP) | NADPH + H+ + 5-10-Methylenetetrahydrofolate ⇌ NADP + 5-Methyltetrahydrofolate | cytosol | 1.5.1.20 | gvg:HMPREF0421_20745 or gvh:HMPREF9231_0818 | -
N2-Formyl-N1-(5-phospho-D-ribosyl)glycinamide formyltransferase | 2 H+ + Tetrahydrofolate + N-Formyl-GAR ⇌ GAR + H2O + 5-10-Methenyltetrahydrofolate | cytosol | 2.1.2.2 | gvg:HMPREF0421_20872 | -
10-Formyltetrahydrofolate:L-methionyl-tRNA N-formyltransferase | L-Methionyl-tRNA + 10-Formyltetrahydrofolate ⇌ N-Formylmethionyl-tRNA + H+ + Tetrahydrofolate | cytosol | 2.1.2.9 | gvg:HMPREF0421_20794 or tmr:Tmar_0918 or thep:DYI95_004580 | -
Formate--Tetrahydrofolate Ligase | ATP + Formate + Tetrahydrofolate ⇌ ADP + Phosphate + 10-Formyltetrahydrofolate | cytosol | 6.3.4.3 | gvg:HMPREF0421_20275 | -
5,6,7,8-Tetrahydrofolate:Nadp+ Oxidoreductase | Folate + 2 NADPH + 2 H+ ⇌ 2 NADP + Tetrahydrofolate | cytosol | 1.5.1.3 | gvg:HMPREF0421_20548 | -
5,6,7,8-tetrahydrofolate:NADP+ oxidoreductase | NADP + Tetrahydrofolate ⇌ NADPH + H+ + Dihydrofolate | cytosol | 1.5.1.3 | gvg:HMPREF0421_20548 | -
Dihydrofolate:NAD+ oxidoreductase | NAD + Dihydrofolate ⇌ NADH + H+ + Folate | cytosol | 1.5.1.3 | gvg:HMPREF0421_20548 | -
5,6,7,8-Tetrahydrofolate:NAD+ oxidoreductase | 2 NAD + Tetrahydrofolate ⇌ 2 NADH + 2 H+ + Folate | cytosol | 1.5.1.3 | gvg:HMPREF0421_20548 | -
Dihydrofolate:NADP+ oxidoreductase | NADP + Dihydrofolate ⇌ NADPH + H+ + Folate | cytosol | 1.5.1.3 | gvg:HMPREF0421_20548 | -
5,6,7,8-Tetrahydrofolate:NAD+ oxidoreductase | NADH + H+ + Dihydrofolate ⇌ NAD + Tetrahydrofolate | cytosol | 1.5.1.3 | gvg:HMPREF0421_20548 | -

Genes: gvg:HMPREF0421_20794, tmr:Tmar_0918, thep:DYI95_004580, gvg:HMPREF0421_20985, gvg:HMPREF0421_20745, gvh:HMPREF9231_0818, gvg:HMPREF0421_20275, gvg:HMPREF0421_20872, lpil:LIP_0154, gvg:HMPREF0421_20548